L-lysine degradation II (L-pipecolate pathway) in Pseudomonas putida KT2440
Subsystem of RA8 (SystemsBioinformatics/pub-data), a genome-scale metabolic model of Pseudomonas putida KT2440. It holds 3 reactions and 9 genes.

- 1-piperideine-2-carboxylate + NADH-P-OR-NOP + 2 H+ → L-pipecolate + NAD(P)+ in the system. ketimine reductase;Delta1-piperideine-2-carboxylate reductase (EC 1.5.1.1), encoded by PP_4431.
- 1-piperideine 6-carboxylate + NADPH + 2 H+ → L-pipecolate + NADP+ in the system. 1-piperideine 6-carboxylate reductase;tetrahydropiperidine-2-carboxylate reductase;L-piperideine 6-carboxylate reductase, encoded by PP_5095. PMID 24431009.
- 2-oxoglutarate + L-2-aminoadipate ⇌ 2-oxoadipate + L-glutamate in the system. alpha-aminoadipate aminotransferase;L-2-aminoadipate aminotransferase;2-aminoadipate-2-oxoglutarate aminotransferase (EC 2.6.1.39), encoded by PP_1109 or PP_2542 or PP_2642 or PP_3544 or PP_4197 or PP_5275 or PP_5342.